One subsystem of KBase model GCF_000091325.1, a genome-scale metabolic model of Shewanella violacea DSS12: 9 reactions and 9 genes.
The model file names no subsystems; reactions are grouped by the subsystem or pathway that their identifiers have in BiGG, VMH, KEGG or MetaCyc, so a group may be only a fragment of its pathway.

1. (R)-Glycerate:NAD+ oxidoreductase, EC 1.1.1.60
   NAD + Glycerate <-> NADH + H+ + Tartronate semialdehyde  (cytosol)
   Genes: SVI_RS12040
   KEGG R01745

2. (R)-Glycerate:NADP+ oxidoreductase, EC 1.1.1.60
   NADP + Glycerate <-> NADPH + H+ + Tartronate semialdehyde  (cytosol)
   Genes: SVI_RS12040
   KEGG R01747

3. isocitrate glyoxylate-lyase (succinate-forming), EC 4.1.3.1
   Isocitrate <-> Succinate + Glyoxalate  (cytosol)
   Genes: SVI_RS09510
   KEGG R00479

4. aldehyde dehydrogenase (glyoxylate, NAD)
   H2O + NAD + Glyoxalate <-> NADH + 2 H+ + Oxalate  (cytosol)
   Genes: SVI_RS07855 and SVI_RS11635

5. 4-hydroxy-2-oxoglutarate glyoxylate-lyase (pyruvate-forming), EC 4.1.3.16, 4.1.3.42
   4-Hydroxy-2-oxoglutarate <-> Pyruvate + Glyoxalate  (cytosol)
   Genes: SVI_RS10930
   KEGG R00470

6. hydrogen-peroxide:hydrogen-peroxide oxidoreductase, EC 1.11.1.21, 1.11.1.6
   2 H2O2 -> 2 H2O + O2  (cytosol)
   Genes: SVI_RS17255
   KEGG R00009

7. 10-Formyltetrahydrofolate amidohydrolase, EC 3.5.1.10
   H2O + 10-Formyltetrahydrofolate -> Formate + H+ + Tetrahydrofolate  (cytosol)
   Genes: SVI_RS05730
   KEGG R00944

8. L-Glutamate:ferredoxin oxidoreductase (transaminating), EC 1.4.7.1
   2 L-Glutamate + 2 Oxidizedferredoxin <-> 2-Oxoglutarate + L-Glutamine + 2 H+ + 2 Reducedferredoxin  (cytosol)
   Genes: SVI_RS12905
   KEGG R00021

9. 2-Phosphoglycolate phosphohydrolase, EC 3.1.3.18
   H2O + 2-Phosphoglycolate -> Phosphate + Glycolate  (cytosol)
   Genes: SVI_RS18850
   KEGG R01334

Genes: SVI_RS12040, SVI_RS09510, SVI_RS07855, SVI_RS11635, SVI_RS17255, SVI_RS10930, SVI_RS05730, SVI_RS12905, SVI_RS18850

Subsystem: Glyoxylate and dicarboxylate metabolism